AGORA2 Cutibacterium acnes HL005PA1: Folate metabolism
Organism: Cutibacterium acnes HL005PA1
30 reactions and 31 genes.

1. 4-amino-4-deoxychorismate synthase (ADCS), EC 2.6.1.85
   chorismate + L-glutamine → 4-amino-4-deoxychorismate + L-glutamate  (cytosol)
   Genes: 765096.3.797_21_22.peg or 765096.3.797_21_22.peg

2. 4-aminobenzoate synthase (ADCL), EC 4.1.3.38
   4-amino-4-deoxychorismate → 4-Aminobenzoate + H+ + Pyruvate  (cytosol)
   Genes: 765096.3.62.peg

3. dihydropteroate synthase (DHPS), EC 2.5.1.15
   2-Amino-4-hydroxy-6-hydroxymethyl-7,8-dihydropteridine + 4-Aminobenzoate → Dihydropteroate + H2O  (cytosol)
   Genes: (WP_002517047.1 or HMPREF9594_RS09680) or WP_002520560.1

4. dihydrofolate synthase (DHFS), EC 6.3.2.12
   ATP + Dihydropteroate + L-glutamate → ADP + 7,8-Dihydrofolate + H+ + phosphate  (cytosol)
   Genes: 765096.3.2193_11_19.peg

5. dihydrofolate reductase (DHFOR2), EC 1.5.1.3
   7,8-Dihydrofolate + NADP+ ⇌ Folate + NADPH  (cytosol)
   Genes: HMPREF9594_RS03965

6. Dihydrofolate Reductase (DHFR), EC 1.5.1.3
   7,8-Dihydrofolate + H+ + NADPH ⇌ NADP+ + 5,6,7,8-Tetrahydrofolate  (cytosol)
   Genes: 765096.3.1614_12.peg

7. 5-Formyltetrahydrofolate:L-glutamate N-formiminotransferase (5MTHFGLUNFT)
   5-formyltetrahydrofolate(2-) + L-glutamate ⇌ H+ + N-Formyl-L-glutamate + 5,6,7,8-Tetrahydrofolate  (cytosol)
   Genes: HMPREF9594_RS0111930 or WP_002517988.1

8. TetrahydrofolateL-glutamate gamma-ligase (ADP-forming) (FPGS_tm), EC 6.3.2.17
   ATP + L-glutamate + 5,6,7,8-Tetrahydrofolate → ADP + H+ + phosphate + Tetrahydrofolyl-[Glu](2)  (cytosol)
   Genes: 765096.3.2193_11_19.peg

9. Formate-Tetrahydrofolate Ligase (FTHFL), EC 6.3.2.17
   ATP + Formate + 5,6,7,8-Tetrahydrofolate → 10-Formyltetrahydrofolate + ADP + phosphate  (cytosol)
   Genes: HMPREF9594_RS08435 or WP_032496461.1

10. Folylpolyglutamate Synthetase (10Fthf) (FPGS7), EC 6.3.2.17
   10-Formyltetrahydrofolate + ATP + 4 L-glutamate → 10-formyltetrahydrofolate-[Glu](5) + ADP + 3 H2O + H+ + phosphate  (cytosol)
   Genes: HMPREF9594_RS01285 and HMPREF9594_RS01285

11. formyltetrahydrofolate deformylase (FTHFD), EC 3.5.1.10
   10-Formyltetrahydrofolate + H2O → Formate + H+ + 5,6,7,8-Tetrahydrofolate  (cytosol)
   Genes: HMPREF9594_RS04235 or WP_002516034.1

12. Glutamate formiminotransferase (EC 2.1.2.5) @ Glutamate formyltransferase (GLUFORT)
   5-Formiminotetrahydrofolate + L-glutamate ⇌ N-Formimidoyl-L-glutamate + H+ + 5,6,7,8-Tetrahydrofolate  (cytosol)
   Genes: HMPREF9594_RS0111930 or WP_002517988.1

13. Glycine Cleavage System (GLYCL), EC 2.1.2.10
   Glycine + NAD+ + 5,6,7,8-Tetrahydrofolate → CO2 + 5,10-Methylenetetrahydrofolate + NADH + Ammonium  (cytosol)
   Genes: HMPREF9594_RS04200 or WP_002545690.1

14. methylenetetrahydrofolate reductase NADPH2 (METFR), EC 1.5.1.20
   5-Methyltetrahydrofolate + NADP+ ⇌ 2 H+ + 5,10-Methylenetetrahydrofolate + NADPH  (cytosol)
   Genes: HMPREF9594_RS0111990

15. Methylenetetrahydrofolate Dehydrogenase (NADP) (MTHFD), EC 1.5.1.5
   5,10-Methylenetetrahydrofolate + NADP+ ⇌ 5,10-Methenyltetrahydrofolate + NADPH  (cytosol)
   Genes: HMPREF9594_RS04220 and HMPREF9594_RS04220

16. aminomethyltransferase (FOMETR)
   5-formyltetrahydrofolate(2-) + H+ ⇌ H2O + 5,10-Methenyltetrahydrofolate  (cytosol)
   Genes: WP_002545690.1 or HMPREF9594_RS04200

17. Methenyltetrahydrofolate Cyclohydrolase (MTHFC), EC 3.5.4.9
   H2O + 5,10-Methenyltetrahydrofolate ⇌ 10-Formyltetrahydrofolate + H+  (cytosol)
   Genes: (HMPREF9594_RS08435 or WP_032496461.1) or (HMPREF9594_RS04220 and HMPREF9594_RS04220)

18. rxn03005 (THFHL)
   N2-Formyl-N1-(5-phospho-D-ribosyl)glycinamide + 2 H+ + 5,6,7,8-Tetrahydrofolate ⇌ N1-(5-Phospho-D-ribosyl)glycinamide + H2O + 5,10-Methenyltetrahydrofolate  (cytosol)
   Genes: WP_002545690.1 or HMPREF9594_RS04200

19. dihydropteroate synthase (FOLD3), EC 2.5.1.15
   2-Amino-4-hydroxy-6-hydroxymethyl-7,8-dihydropteridine diphosphate + 4-Aminobenzoate → Dihydropteroate + Diphosphate  (cytosol)
   Genes: 765096.3.384.peg

20. alkaline phosphatase (Dihydroneopterin) (AKP1), EC 3.1.3.1
   7,8-dihydroneopterin 3-triphosphate(4-) + 3 H2O → Dihydroneopterin + 2 H+ + 3 phosphate  (cytosol)
   Genes: WP_002515873.1 or WP_002515940.1 or WP_002513310.1 or WP_002515785.1

21. dihydroneopterin aldolase (DHNPA), EC 4.1.2.25
   Dihydroneopterin → 2-Amino-4-hydroxy-6-hydroxymethyl-7,8-dihydropteridine + glycolaldehyde  (cytosol)
   Genes: 765096.3.383_7.peg

22. 2-amino-4-hydroxy-6-hydroxymethyldihydropteridine diphosphokinase (HPPK), EC 2.7.6.3
   2-Amino-4-hydroxy-6-hydroxymethyl-7,8-dihydropteridine + ATP → 2-Amino-4-hydroxy-6-hydroxymethyl-7,8-dihydropteridine diphosphate + AMP + H+  (cytosol)
   Genes: 765096.3.382.peg

23. Meso-diaminopimelate D-dehydrogenase (DAPMDH), EC 1.4.1.16
   meso-2,6-Diaminoheptanedioate + H2O + NADP+ ⇌ H+ + L-2-Amino-6-oxopimelate + NADPH + Ammonium  (cytosol)
   Genes: 765096.3.1751.peg

24. Dihydroneopterin triphosphate pyrophosphatase (DNTPPA), EC 3.6.1.-
   7,8-dihydroneopterin 3-triphosphate(4-) + H2O → Dihydroneopterin monophosphate + H+ + Diphosphate  (cytosol)

25. Dihydroneopterin monophosphate dephosphorylase (DNMPPA), EC 3.6.1.-
   Dihydroneopterin monophosphate + H2O → Dihydroneopterin + phosphate  (cytosol)

26. 5-Formethyltetrahydrofolate Cyclo-Ligase (FTHFCL), EC 6.3.3.2
   5-formyltetrahydrofolate(2-) + ATP → ADP + 5,10-Methenyltetrahydrofolate + phosphate  (cytosol)
   Genes: (HMPREF9594_RS10690 or WP_002517401.1) or HMPREF9594_RS05585

27. GTP 7, 8-8, 9-Dihydrolase (r0120), EC 3.5.4.16
   GTP + H2O → Formamidopyrimidine nucleoside triphosphate  (cytosol)
   Genes: HMPREF9594_RS09640

28. Formamidopyrimidine Nucleoside Triphosphate 7, 8-8, 9-Dihydrolase (r0775), EC 3.5.4.16
   Formamidopyrimidine nucleoside triphosphate + H2O → 2,5-Diaminopyrimidine nucleoside triphosphate + Formate + H+  (cytosol)
   Genes: HMPREF9594_RS09640

29. GTP 7, 8-8, 9-Dihydrolase (r0777), EC 3.5.4.16
   2,5-Diaminopyrimidine nucleoside triphosphate → 2,5-Diamino-6-(5-triphosphoryl-3,4-trihydroxy-2-oxopentyl)- amino-4-oxopyrimidine  (cytosol)
   Genes: HMPREF9594_RS09640

30. 2-Amino-4-Hydroxy-6- (Erythro-1, 2, 3-Trihydroxypropyl) Dihydropteridine Triphosphate 7, 8-8, 9-Dihydrolase (r0708), EC 3.5.4.16
   7,8-dihydroneopterin 3-triphosphate(4-) + H2O → 2,5-Diamino-6-(5-triphosphoryl-3,4-trihydroxy-2-oxopentyl)- amino-4-oxopyrimidine  (cytosol)
   Genes: HMPREF9594_RS09640

Genes: HMPREF9594_RS0111930, WP_002517988.1, 765096.3.62.peg, 765096.3.797_21_22.peg, WP_002515873.1, WP_002515940.1, WP_002513310.1, WP_002515785.1, 765096.3.1751.peg, HMPREF9594_RS03965, 765096.3.1614_12.peg, 765096.3.2193_11_19.peg, 765096.3.383_7.peg, WP_002517047.1, HMPREF9594_RS09680, WP_002520560.1, 765096.3.384.peg, WP_002545690.1, HMPREF9594_RS04200, HMPREF9594_RS01285, HMPREF9594_RS10690, WP_002517401.1, HMPREF9594_RS05585, HMPREF9594_RS04235, WP_002516034.1, HMPREF9594_RS08435, WP_032496461.1, 765096.3.382.peg, HMPREF9594_RS0111990, HMPREF9594_RS04220, HMPREF9594_RS09640